AGORA2 Streptococcus thermophilus JIM 8232: Arginine and proline metabolism
Organism: Streptococcus thermophilus JIM 8232
23 reactions and 30 genes.

reaction | equation | compartment | EC | gene rule | PMID
5DOAN: 5-deoxyadenosine nuclosidase | 5-Deoxyadenosine + H2O -> 5-deoxyribose + Adenine | cytosol | - | - | -
ACGK: acetylglutamate kinase | N-acetyl-L-glutamate(2-) + ATP -> N-acetyl-L-gamma-glutamyl phosphate(3-) + ADP | cytosol | 2.7.2.8 | 1051074.3.473_19_1.peg | -
ACOCT: N-acetylornithine carbamoyltransferase | N(2)-acetyl-L-ornithine + Carbamoyl phosphate -> N-Acetyl-L-citrulline + phosphate | cytosol | 2.1.3.9 | WP_011680734.1 or STH8232_RS01785 | -
ACOTA: acetylornithine transaminase | N(2)-acetyl-L-ornithine + 2-Oxoglutarate <-> 2-acetamido-5-oxopentanoate + L-glutamate | cytosol | 2.6.1.11 | 1051074.3.472_7.peg | -
GLU5K: glutamate 5-kinase | ATP + L-glutamate -> ADP + L-Glutamate 5-phosphate | cytosol | 2.7.2.11 | 1051074.3.1723.peg | -
G5SDr: Glutamate-5-semialdehyde dehydrogenase, reversible | L-Glutamate 5-phosphate + H+ + NADPH <-> L-Glutamate 5-semialdehyde + NADP+ + phosphate | cytosol | 1.2.1.41 | 1051074.3.1722.peg | -
ADMDC: Adenosylmethionine Decarboxylase | S-Adenosyl-L-methionine + H+ -> S-Adenosylmethioninamine + CO2 | cytosol | 4.1.1.50 | - | -
AMID: amidase | 4-Guanidinobutanamide + H2O -> 4-Guanidinobutanoate + Ammonium | cytosol | 3.5.1.4 | STH8232_RS02520 | -
AMID2: amidase | H2O + 2-Phenylacetamide -> Ammonium + phenylacetate | cytosol | 3.5.1.4 | STH8232_RS02520 | -
AMID4: amidase | Acetamide + H2O -> Acetate + Ammonium | cytosol | 3.5.1.4 | STH8232_RS02520 | -
AMID5: amidase | Acrylamide + H2O -> acrylate + Ammonium | cytosol | 3.5.1.4 | STH8232_RS02520 | -
ARGDC: arginine decarboxylase | L-arginine + H+ -> agmatinium(2+) + CO2 | cytosol | 4.1.1.19 | - | -
AGMT: agmatinase | agmatinium(2+) + H2O -> Putrescine + Urea | cytosol | 3.5.3.11 | H0506_RS04455 [WP_011225905.1] | -
PSCNABT: Spermidine:putrescine 4-aminobutyltransferase | Putrescine + Spermidine <-> trimethylenediaminium + Homospermidine | cytosol | - | H0506_RS01835 [WP_002946733.1] or STH8232_RS01980 | -
PTRCABT: Putrescine:putrescine 4-aminobutyltransferase (ammonia-forming) | 2 Putrescine <-> Homospermidine + Ammonium | cytosol | - | H0506_RS01835 [WP_002946733.1] or STH8232_RS01980 | -
UREA: urease | H2O + 2 H+ + Urea -> CO2 + 2 Ammonium | cytosol | 3.5.1.5 | (STH8232_RS01665 and STH8232_RS01670 and STH8232_RS01660) or ((ureG [WP_002889928.1] or STH8232_RS01685) and (STH8232_RS01690 or WP_014621149.1) and (STH8232_RS01680 or H0506_RS01540 [WP_002946398.1]) and (ureE [WP_002949549.1] or STH8232_RS01675)) | -
EHGLAT: L-Erythro-4-Hydroxyglutamate:2-Oxoglutarate Aminotransferase | 2-Oxoglutarate + erythro-4-hydroxy-L-glutamate(1-) -> 4-hydroxy-2-oxoglutarate(2-) + L-glutamate | cytosol | 2.6.1.1 | WP_014621460.1 or STH8232_RS04455 or STH8232_RS07400 | -
GGGABADr: gamma-glutamyl-gamma aminobutyric acid dehydrogenase | gamma-glutamyl-gamma-butyraldehyde + H2O + NADP+ <-> gamma-glutamyl-gamma aminobutyric acid + 2 H+ + NADPH | cytosol | 1.2.1.- | STH8232_RS06600 or WP_014621738.1 | -
GGGABARr: Gamma-glutamyl-gamma aminobutyric acid dehydrogenase, NAD | gamma-glutamyl-gamma-butyraldehyde + H2O + NAD+ <-> gamma-glutamyl-gamma aminobutyric acid + 2 H+ + NADH | cytosol | 1.2.1.- | WP_014621738.1 or STH8232_RS06600 | -
MBPAOMT: S-Adenosyl-L-methionine:[myelin-basic-protein]-arginine N-omega methyltransferase | S-Adenosyl-L-methionine + [Myeline basic protein] L-arginine <-> S-Adenosyl-L-homocysteine + H+ + [Myeline basic protein] N(omega)-methyl-L-arginine | cytosol | - | WP_011227622.1 | -
MTAN: methylthioadenosine nucleosidase | 5-Methylthioadenosine + H2O -> 5-Methylthio-D-ribose + Adenine | cytosol | 3.2.2.16 | STH8232_RS03275 and STH8232_RS03275 | -
P5CRyr: L-ProlineNADP+ 5-oxidoreductase | NADP+ + L-proline <-> 1-Pyrroline-5-carboxylate + 2 H+ + NADPH | cytosol | 1.5.1.2 | STH8232_RS09160 or proC [WP_011226616.1] | -
PRO1x: L-ProlineNAD+ 5-Oxidoreductase | NAD+ + L-proline -> 1-Pyrroline-5-carboxylate + 2 H+ + NADH | cytosol | 1.5.1.2, 1.5.99.8 | proC [WP_011226616.1] or STH8232_RS09160 | -

Genes: 1051074.3.473_19_1.peg, WP_011680734.1, STH8232_RS01785, 1051074.3.472_7.peg, H0506_RS04455, STH8232_RS02520, WP_014621460.1, STH8232_RS04455, STH8232_RS07400, 1051074.3.1722.peg, STH8232_RS06600, WP_014621738.1, 1051074.3.1723.peg, WP_011227622.1, STH8232_RS03275, STH8232_RS09160, proC, H0506_RS01835, STH8232_RS01980, STH8232_RS01665, STH8232_RS01670, STH8232_RS01660, ureG, STH8232_RS01685, STH8232_RS01690, WP_014621149.1, STH8232_RS01680, H0506_RS01540, ureE, STH8232_RS01675